Aphanizomenon_flos-aquae_NIES-81_net_KBase_model (jackmeersman/ComputationalBiologyResearch): Propanoate metabolism
Organism: an organism or community that the file does not name
7 reactions and 4 genes.
The model file names no subsystems; reactions are grouped by the subsystem or pathway that their identifiers have in BiGG, VMH, KEGG or MetaCyc, so a group may be only a fragment of its pathway.

1. (S)-2-Methyl-3-oxopropanoyl-CoA:pyruvate carboxyltransferase, EC 2.1.3.1
   Pyruvate + D-methylmalonyl-CoA <-> Oxaloacetate + Propionyl-CoA  (cytosol_0)
   Genes: kb|g.215706.CDS.5369

2. Malonyl CoA pyruvate carboxytransferase, EC 2.1.3.1
   Pyruvate + Malonyl-CoA <-> Acetyl-CoA + Oxaloacetate  (cytosol_0)
   Genes: kb|g.215706.CDS.5369

3. Propanoate:CoA ligase (ADP-forming), EC 6.2.1.13
   ATP + CoA + Propionate <-> ADP + Phosphate + Propionyl-CoA  (cytosol_0)
   Genes: kb|g.215706.CDS.2259

4. 3 oxopropanoate NADP oxidoreductase CoA malonylating, EC 1.2.1.-, 1.2.1.18, 1.2.1.75
   NADP + CoA + 3-Oxopropanoate <-> NADPH + H+ + Malonyl-CoA  (cytosol_0)
   Genes: kb|g.215706.CDS.5626

5. ATP propanoate adenylyltransferase, EC 6.2.1.1, 6.2.1.17
   PPi + Propionyladenylate -> ATP + Propionate  (cytosol_0)
   Genes: kb|g.215706.CDS.2259

6. ATP propanoate phosphotransferase, EC 2.7.2.1, 2.7.2.15
   ATP + Propionate <-> ADP + Propionyl phosphate  (cytosol_0)
   Genes: kb|g.215706.CDS.1098

7. Propionyladenylate CoA propionyltransferase, EC 6.2.1.1, 6.2.1.17
   CoA + Propionyladenylate -> AMP + H+ + Propionyl-CoA  (cytosol_0)
   Genes: kb|g.215706.CDS.2259